Purine and Pyrimidine Biosynthesis in Tessaracoccus massiliensis SIT6
Subsystem of EMBL GEMs Tessaracoccus massiliensis SIT6, a genome-scale metabolic model of Tessaracoccus massiliensis SIT6. It holds 21 reactions and 24 genes.
The model file names no subsystems; reactions are grouped by the subsystem or pathway that their identifiers have in BiGG, VMH, KEGG or MetaCyc, so a group may be only a fragment of its pathway.

reaction | equation | compartment | EC | gene rule | PMID
ADSS: Adenylosuccinate synthase | L-Aspartate + GTP + IMP → N6-(1,2-Dicarboxyethyl)-AMP + GDP + 2 H+ + Phosphate | cytosol | 6.3.4.4 | WP_082031072.1 | -
ADSL1r: Adenylsuccinate lyase | N6-(1,2-Dicarboxyethyl)-AMP ⇌ AMP + Fumarate | cytosol | 4.3.2.2 | WP_040282223.1 | -
ADSL2r: Adenylosuccinate lyase | (S)-2-[5-Amino-1-(5-phospho-D-ribosyl)imidazole-4-carboxamido]succinate ⇌ 5-Amino-1-(5-Phospho-D-ribosyl)imidazole-4-carboxamide + Fumarate | cytosol | 4.3.2.2 | WP_040282223.1 | -
AICART: Phosphoribosylaminoimidazolecarboxamide formyltransferase | 10-Formyltetrahydrofolate + 5-Amino-1-(5-Phospho-D-ribosyl)imidazole-4-carboxamide ⇌ 5-Formamido-1-(5-phospho-D-ribosyl)imidazole-4-carboxamide + 5,6,7,8-Tetrahydrofolate | cytosol | 2.1.2.3 | WP_074436932.1 | -
IMPC: IMP cyclohydrolase | H2O + IMP ⇌ 5-Formamido-1-(5-phospho-D-ribosyl)imidazole-4-carboxamide | cytosol | 3.5.4.10 | WP_074436932.1 | -
GARFT: Phosphoribosylglycinamide formyltransferase | 10-Formyltetrahydrofolate + N1-(5-Phospho-D-ribosyl)glycinamide ⇌ N2-Formyl-N1-(5-phospho-D-ribosyl)glycinamide + H+ + 5,6,7,8-Tetrahydrofolate | cytosol | 2.1.2.2 | WP_040282968.1 | -
PRFGS: Phosphoribosylformylglycinamidine synthase | ATP + N2-Formyl-N1-(5-phospho-D-ribosyl)glycinamide + L-Glutamine + H2O → ADP + 2-(Formamido)-N1-(5-phospho-D-ribosyl)acetamidine + L-Glutamate + H+ + Phosphate | cytosol | 6.3.5.3 | WP_040282120.1 or (WP_040282198.1 and WP_040282212.1) | -
PRAIS: Phosphoribosylaminoimidazole synthase | ATP + 2-(Formamido)-N1-(5-phospho-D-ribosyl)acetamidine → ADP + 5-amino-1-(5-phospho-D-ribosyl)imidazole + 2 H+ + Phosphate | cytosol | 6.3.3.1 | WP_040282135.1 | -
ASPCT: Aspartate carbamoyltransferase | L-Aspartate + Carbamoyl phosphate → N-Carbamoyl-L-aspartate + H+ + Phosphate | cytosol | 2.1.3.2 | WP_040281748.1 | -
DHORTS: Dihydroorotase | (S)-Dihydroorotate + H2O ⇌ N-Carbamoyl-L-aspartate + H+ | cytosol | 3.5.2.3 | WP_040281746.1 | -
CTPS2: CTP synthase (glutamine) | ATP + L-Glutamine + H2O + UTP → ADP + CTP + L-Glutamate + 2 H+ + Phosphate | cytosol | 6.3.4.2 | WP_040284084.1 | -
DHORD2: Dihydoorotic acid dehydrogenase (quinone8) | (S)-Dihydroorotate + Ubiquinone-8 → Orotate + Ubiquinol-8 | cytosol | - | WP_040284281.1 | -
ORPT: Orotate phosphoribosyltransferase | Orotidine 5'-phosphate + Diphosphate ⇌ Orotate + 5-Phospho-alpha-D-ribose 1-diphosphate | cytosol | 2.4.2.10 | WP_040283331.1 | -
GLUPRT: Glutamine phosphoribosyldiphosphate amidotransferase | L-Glutamine + H2O + 5-Phospho-alpha-D-ribose 1-diphosphate → L-Glutamate + Diphosphate + 5-Phospho-beta-D-ribosylamine | cytosol | 2.4.2.14 | WP_040282137.1 or WP_074437030.1 | -
PRAGSr: Phosphoribosylglycinamide synthase | ATP + Glycine + 5-Phospho-beta-D-ribosylamine ⇌ ADP + N1-(5-Phospho-D-ribosyl)glycinamide + H+ + Phosphate | cytosol | 6.3.4.13 | WP_040282244.1 | -
DHORD5: Dihydroorotic acid (menaquinone-8) | (S)-Dihydroorotate + Menaquinone 8 → Menaquinol 8 + Orotate | cytosol | - | WP_040284281.1 | -
DHORDi: Dihydoorotic acid dehydrogenase  irreversible | (S)-Dihydroorotate + O2 → Hydrogen peroxide + Orotate | cytosol | 1.3.99.11 | WP_040284281.1 | -
IMPD: IMP dehydrogenase | H2O + IMP + NAD+ → H+ + NADH + Xanthosine 5'-phosphate | cytosol | 1.1.1.205 | WP_040282990.1 or WP_040283041.1 or (WP_040282990.1 and WP_040284602.1 and WP_082031117.1) | -
GMPS2: GMP synthase | ATP + L-Glutamine + H2O + Xanthosine 5'-phosphate → AMP + L-Glutamate + GMP + 2 H+ + Diphosphate | cytosol | 6.3.5.2 | WP_040282983.1 or WP_040284096.1 | -
OMPDC: Orotidine-5'-phosphate decarboxylase | H+ + Orotidine 5'-phosphate → CO2 + UMP | cytosol | 4.1.1.23 | WP_040284282.1 | -
PRASCSi: Phosphoribosylaminoimidazolesuccinocarboxamide synthase | 5-amino-1-(5-phospho-D-ribosyl)imidazole-4-carboxylate + L-Aspartate + ATP → (S)-2-[5-Amino-1-(5-phospho-D-ribosyl)imidazole-4-carboxamido]succinate + ADP + H+ + Phosphate | cytosol | 6.3.2.6 | WP_052459677.1 | -

Genes: WP_040282223.1, WP_082031072.1, WP_074436932.1, WP_040281748.1, WP_040284084.1, WP_040284281.1, WP_040281746.1, WP_040282968.1, WP_040282137.1, WP_074437030.1, WP_040282983.1, WP_040284096.1, WP_040282990.1, WP_040283041.1, WP_040284602.1, WP_082031117.1, WP_040284282.1, WP_040283331.1, WP_040282244.1, WP_040282135.1, WP_052459677.1, WP_040282120.1, WP_040282198.1, WP_040282212.1